AGORA2 Salmonella enterica subsp enterica serovar Gallinarum str 287 91: O-glycan degradation
Organism: Salmonella enterica subsp enterica serovar Gallinarum str 287 91
5 reactions and 4 genes.

1. GD1b synthase (GD1BS)
   CMP-N-acetyl-beta-neuraminate(2-) + ganglioside GM1 <=> CMP + GD1b + H+  (cytosol)
   Genes: SG_RS02180 or WP_000348077.1

2. GD2 synthase (GD2S)
   N-Acetyl-D-galactosaminyl-1,4-beta-N-acetylneuraminyl-2,3-alpha-D- galactosyl-1,4-beta-D-glucosylceramide + CMP-N-acetyl-beta-neuraminate(2-) <=> CMP + GD2 + H+  (cytosol)
   Genes: WP_000348077.1 or SG_RS02180

3. GQ1 synthase (GQ1S)
   CMP-N-acetyl-beta-neuraminate(2-) + GT1a <=> CMP + GQ1 + H+  (cytosol)
   Genes: SG_RS02180 or WP_000348077.1

4. GT1b synthase (GT1BS)
   CMP-N-acetyl-beta-neuraminate(2-) + N-acetylneuraminosyl-D-galactosyl-N-acetyl-D-galactosaminyl-(N-acetylneuraminosyl)-D-galactosyl-D-glucosylceramide dianion <=> CMP + GT1b + H+  (cytosol)
   Genes: WP_000348077.1 or SG_RS02180

5. Sialidase, Cytosol (Neu2) (NEU23)
   GT1b + H2O => N-acetylneuraminate + GD1b  (cytosol)
   Genes: WP_000871549.1 or SG_RS18530

Genes: SG_RS02180, WP_000348077.1, WP_000871549.1, SG_RS18530